A KEGG organism pathway
Organism: Geobacillus sp. JS12 (Prokaryotes > Bacteria > Bacilli > Geobacillus)
The steps and any description are KEGG's general ones. This genome's genes are matched to them by orthology.

Interactions and regulation (reference wiring, genes placed by orthology):
* Key: -> activation, -| inhibition, => induced expression, =| repressed expression, --- binding, -+- dissociation, ..> indirect effect, -/- lost interaction, ... state change.
* A0V43_02265 [ptsI] -> A0V43_02260 [ptsH] (phosphorylation)
* A0V43_02260 [ptsH] -> A0V43_14885 [crr]; A0V43_14875 [scrA]; the complex of A0V43_05925 [treB] + A0V43_14885 [crr]; the complex of A0V43_06615 [celA] + A0V43_06610 [celC]; A0V43_07330 [cmtB]; A0V43_02255 [ptsG] (phosphorylation)
* A0V43_14885 [crr] is linked to D-Glucose 6-phosphate (relation type not given)
* A0V43_02255 [ptsG] is linked to D-Glucose 6-phosphate (relation type not given)
* A0V43_14885 [crr] is linked to Maltose 6'-phosphate/D-Glucose 6-phosphate (relation type not given)
* A0V43_14875 [scrA] is linked to Sucrose 6-phosphate (relation type not given)
* A0V43_14885 [crr] is linked to Arbutin 6-phosphate/Salicin 6-phosphate/6-Phospho-beta-D-glucosyl-(1,4)-D-glucose (relation type not given)
* A0V43_14885 [crr] is linked to N-Acetylmuramic acid 6-phosphate (relation type not given)
* The complex of A0V43_05925 [treB] + A0V43_14885 [crr] is linked to alpha,alpha'-Trehalose 6-phosphate (relation type not given)
* A0V43_07330 [cmtB] is linked to D-Mannitol 1-phosphate (relation type not given)
* The complex of A0V43_06615 [celA] + A0V43_06610 [celC] is linked to N,N'-Diacetylchitobiose 6'-phosphate/6-Phospho-beta-D-glucosyl-(1,4)-D-glucose (relation type not given)
* D-Glucose is linked to A0V43_14885 [crr] (relation type not given)
* A0V43_06525 [fruK] is linked to beta-D-Fructose 1,6-bisphosphate (relation type not given)
* Maltose/D-Glucose is linked to A0V43_14885 [crr] (relation type not given)
* D-Glucose/D-Glucoside is linked to A0V43_02255 [ptsG] (relation type not given)
* Sucrose is linked to A0V43_14875 [scrA] (relation type not given)
* Arbutin/Salicin/Cellobiose is linked to A0V43_14885 [crr] (relation type not given)
* alpha,alpha-Trehalose is linked to the complex of A0V43_05925 [treB] + A0V43_14885 [crr] (relation type not given)
* N-Acetylmuramate is linked to A0V43_14885 [crr] (relation type not given)
* Mannitol is linked to A0V43_07330 [cmtB] (relation type not given)
* Cellobiose/Chitobiose is linked to the complex of A0V43_06615 [celA] + A0V43_06610 [celC] (relation type not given)

Genes:
* A0V43_02265: phosphoenolpyruvate--protein phosphotransferase [K08483; EC 2.7.3.9]
* A0V43_02260: phosphocarrier protein HPr [K02784]
* A0V43_02255: PTS glucose transporter subunit IICBA [K20118; EC 2.7.1.199]
* A0V43_14885: PTS glucose transporter subunit IIA [K02777; EC 2.7.1.-]
* A0V43_14875: PTS sucrose transporter subunit IIBC [K02810; EC 2.7.1.211]
* A0V43_05925: trehalose permease IIC protein [K02819; EC 2.7.1.201]
* A0V43_07330: PTS mannitol transporter subunit IIA [K02798; EC 2.7.1.197]
* A0V43_06610: PTS dihydroxyacetone transporter [K02759; EC 2.7.1.196, 2.7.1.205]
* A0V43_06615: PTS sugar transporter subunit IIB [K02760; EC 2.7.1.196, 2.7.1.205]
* A0V43_06525: 1-phosphofructokinase [K00882; EC 2.7.1.56]

This pathway is Phosphotransferase system (PTS) - Geobacillus sp. JS12.
KEGG pathway gej02060
Class: Environmental Information Processing > Membrane transport
